One subsystem of Path2Models BMID000000141256, a genome-scale metabolic model of Burkholderia sp. CCGE1001: 1 reaction and 2 genes.
The model assigns no subsystems; reactions are grouped by the KEGG pathway of their KEGG reaction, so a group may be only a fragment of its pathway. Arrows are two-way because the pipeline did not curate directions.

1. R08034, EC 1.12.7.2, 1.12.99.6, 1.2.7.1, 1.2.7.4, 1.2.99.2, 2.1.1.245
   2,4-Diamino-6-nitrotoluene ⇌ 2,4-Diamino-6-hydroxylaminotoluene  (intracellular)
   Genes: BC1001_0107 or BC1001_0109
   KEGG R08034

Subsystem: Nitrotoluene degradation